AGORA2 Staphylococcus aureus M1010: Starch and sucrose metabolism
Organism: Staphylococcus aureus M1010
5 reactions and 3 genes.

reaction | equation | compartment | EC | gene rule | PMID
beta-fructofuranosidase | H2O + Sucrose 6-phosphate => D-Fructose + D-Glucose 6-phosphate | cytosol | 3.2.1.26 | - | -
Alpha-Glucosidase | H2O + Maltose => 2 D-glucose | cytosol | 3.2.1.20 | U53_RS09040 | -
maltose-6-phosphate hydrolase | H2O + Maltose 6-phosphate => D-Glucose 6-phosphate + D-glucose | cytosol | 3.2.1.122 | - | -
maltose O-acetyltransferase | Acetyl-CoA + Maltose <=> Acetyl-maltose + CoA | cytosol | 2.3.1.79 | U53_RS14240 | -
trehalose-6-phosphate hydrolase | H2O + alpha,alpha-Trehalose 6-phosphate => D-Glucose 6-phosphate + D-glucose | cytosol | 3.2.1.93 | U53_RS17170 | -

Genes: U53_RS09040, U53_RS14240, U53_RS17170